Citric Acid Cycle in an organism or community that the file does not name
Subsystem of ModelinRefCondition_dgdg180_c (bgoli/cbmpy-dev), a genome-scale metabolic model of an organism or community that the file does not name. It holds 7 reactions.
The model file names no subsystems; reactions are grouped by the subsystem or pathway that their identifiers have in BiGG, VMH, KEGG or MetaCyc, so a group may be only a fragment of its pathway.

- NADP+ + Isocitrate -> CO2 + NADPH + 2-Oxoglutarate in the cytosol. isocitrate dehydrogenase (NADP), no gene assigned.
- 2-Oxoglutarate + H+ -> CO2 + Succinic semialdehyde in the cytosol. 2 oxoglutarate decarboxylase (EC 4.1.1.71), no gene assigned.
- Succinate [cytosol] + FAD [cytosol] <-> FADH2 [extracellular space] + Fumarate [cytosol]. Succinate dehydrogenase (EC 1.3.5.1), no gene assigned.
- H2O + Fumarate <-> L-Malate in the cytosol. fumarase (EC 4.2.1.2), no gene assigned.
- NAD+ + L-Malate <-> H+ + NADH + Oxaloacetate in the cytosol. malate dehydrogenase (EC 1.1.1.299, 1.1.1.37), no gene assigned.
- H2O + Acetyl-CoA + Oxaloacetate -> H+ + CoA + Citrate in the cytosol. citrate synthase (EC 2.3.3.1, 2.3.3.16, 2.3.3.3), no gene assigned.
- ATP + CoA + Succinate <-> ADP + Phosphate + Succinyl-CoA in the cytosol. succinyl-CoA synthetase (ADP-forming) (EC 6.2.1.5), no gene assigned.